Cardiolipin Biosynthesis CL(20:5(5Z,8Z,11Z,14Z,17Z)/18:0/18:1(9Z)/18:0) (SMP0695023)

Organism: Rattus norvegicus
Category: Metabolite Pathway / Metabolic
Propagated by homology from SMP0238748

Description
Cardiolipin (CL) is an important component of the inner mitochondrial membrane where it constitutes about 20% of the total lipid composition. It is essential for the optimal function of numerous enzymes that are involved in mitochondrial energy metabolism (Wikipedia). Cardiolipin biosynthesis occurs mainly in the mitochondria, but there also exists an alternative synthesis route for CDP-diacylglycerol that takes place in the endoplasmic reticulum. This second route may supplement this pathway. All membrane-localized enzymes are coloured dark green in the image. First, dihydroxyacetone phosphate (or glycerone phosphate) from glycolysis is used by the cytosolic enzyme glycerol-3-phosphate dehydrogenase [NAD(+)] to synthesize sn-glycerol 3-phosphate. Second, the mitochondrial outer membrane enzyme glycerol-3-phosphate acyltransferase esterifies an acyl-group to the sn-1 position of sn-glycerol 3-phosphate to form 1-acyl-sn-glycerol 3-phosphate (lysophosphatidic acid or LPA). Third, the enzyme 1-acyl-sn-glycerol-3-phosphate acyltransferase converts LPA into phosphatidic acid (PA or 1,2-diacyl-sn-glycerol 3-phosphate) by esterifying an acyl-group to the sn-2 position of the glycerol backbone. PA is then transferred to the inner mitochondrial membrane to continue cardiolipin synthesis. Fourth, magnesium-dependent phosphatidate cytidylyltransferase catalyzes the conversion of PA into CDP-diacylglycerol. Fifth, CDP-diacylglycerol--glycerol-3-phosphate 3-phosphatidyltransferase synthesizes phosphatidylglycerophosphate (PGP). Sixth, phosphatidylglycerophosphatase and protein-tyrosine phosphatase dephosphorylates PGP to form phosphatidylglycerol (PG). Last, cardiolipin synthase catalyzes the synthesis of cardiolipin by transferring a phosphatidyl group from a second CDP-diacylglycerol to PG. It requires a divalent metal cation cofactor.

References
PMID 15057822, PMID 22673903, PMID 15489334, PMID 15632090